ccme_p (ZOROLOLO/Chroococcidiopsis_GEM): 4-hydroxy-2(1H)-quinolone biosynthesis
Organism: an organism or community that the file does not name
4 reactions and 5 genes.

reaction | equation | compartment | EC | gene rule | PMID
rxn00726_c0: chorismate pyruvate-lyase (amino-accepting; anthranilate-forming) | NH3 + Chorismate -> H2O + H+ + Pyruvate + Anthranilate | cytosol | 4.1.3.27 | (NZ_CP083761_1_2 or NZ_CP083761_1_2171 or NZ_CP083761_1_2335) and NZ_CP083761_1_5302 | -
rxn00723_c0: Anthranilate:CoA ligase (AMP-forming) | ATP + CoA + Anthranilate -> PPi + AMP + Anthranilyl-CoA | cytosol | 6.2.1.32 | NZ_CP083762_1_683 | -
rxn00727_c0: Chorismate pyruvate-lyase (amino-accepting) | L-Glutamine + Chorismate -> H+ + Pyruvate + L-Glutamate + Anthranilate | cytosol | 4.1.3.27 | (NZ_CP083761_1_2 or NZ_CP083761_1_2171 or NZ_CP083761_1_2335) and NZ_CP083761_1_5302 | -
rxn05125_c0: N-Methylanthranilate:CoA ligase (AMP-forming) | ATP + CoA + N-Methylanthranilate -> PPi + AMP + N-Methylanthraniloyl-CoA | cytosol | 6.2.1.32 | NZ_CP083762_1_683 | -